SRR22360831_bin.3 (ParkinsonLab/Chicken_microbiome): putrescine degradation I
Organism: an organism or community that the file does not name
3 reactions and 2 genes.
The model file names no subsystems; reactions are grouped by the subsystem or pathway that their identifiers have in BiGG, VMH, KEGG or MetaCyc, so a group may be only a fragment of its pathway.

1. 3-aminopropanal:NAD+ oxidoreductase, EC 1.2.1.3, 1.1.1.70
   2 H+ + NADH + beta-Alanine ⇌ H2O + NAD + 3-Aminopropanal  (cytosol)
   Genes: k141_103231_2168_744 or k141_8208_1783_623
   KEGG R00904; MetaNetX MNXR95748

2. 4-aminobutanal:NAD+ 1-oxidoreductase, EC 1.2.1.3, 1.1.1.70
   H2O + NAD + 4-Aminobutanal → 2 H+ + NADH + GABA  (cytosol)
   Genes: k141_103231_2168_744 or k141_8208_1783_623
   KEGG R02549; MetaNetX MNXR95191

3. 1-pyrroline dehydrogenase, EC 1.2.1.19, 1.5.1.35
   2 H2O + NAD + 1-Pyrroline → 2 H+ + NADH + GABA  (cytosol)
   Genes: k141_103231_2168_744
   MetaNetX MNXR114986

Genes: k141_103231_2168_744, k141_8208_1783_623